Polycyclic aromatic hydrocarbon degradation - Burkholderia pseudomallei 1026b
KEGG pathway bpz00624
Organism: Burkholderia pseudomallei 1026b (Prokaryotes > Bacteria > Betaproteobacteria > Burkholderia)
Genes are placed on KEGG's reference pathway by orthology. The organism may not use every step.
Only part of this genome's gene assignments is listed here.
Class: Metabolism > Xenobiotics biodegradation and metabolism

## Reactions
- 3,4-Dihydroxybenzoate => 3-Carboxy-cis,cis-muconate. 3,4-Dihydroxybenzoate + Oxygen <=> 3-Carboxy-cis,cis-muconate (R01631, EC 1.13.11.3). Catalysed by protocatechuate 3,4-dioxygenase, alpha subunit: pcaG (BP1026B_II1384); protocatechuate 3,4-dioxygenase, beta subunit: pcaH (BP1026B_II1383).
